# Sulfur cycle - Corynebacterium propinquum
KEGG pathway cprp01320
Organism: Corynebacterium propinquum (Prokaryotes > Bacteria > Actinomycetota > Corynebacterium)
Derived from the reference map by orthology, which does not show that the pathway is active here.
Class: Pathway map

Assimilatory sulfate reduction, sulfate => H2S (module M00176, partly present)
1) Sulfate => Adenylyl sulfate. ATP + Sulfate <=> Diphosphate + Adenylyl sulfate (R00529, EC 2.7.7.4). Catalysed by sulfate adenylyltransferase subunit 1: I6I69_05215; sulfate adenylyltransferase subunit 2: I6I69_05220.
2) Adenylyl sulfate => 3'-Phosphoadenylyl sulfate. Reaction R00509. No gene is listed for this step.
3) 3'-Phosphoadenylyl sulfate => Sulfite. Thioredoxin + 3'-Phosphoadenylyl sulfate <=> Thioredoxin disulfide + Sulfite + Adenosine 3',5'-bisphosphate (R02021, EC 1.8.4.8). Catalysed by phosphoadenosine phosphosulfate reductase: I6I69_05225.
4) Sulfite => Hydrogen sulfide. Hydrogen sulfide + 6 Oxidized ferredoxin + 3 H2O <=> Sulfite + 6 Reduced ferredoxin + 6 H+ (R00859, EC 1.8.7.1). Catalysed by sulfite reductase (ferredoxin): I6I69_05230.

Further reactions
* Hydrogen sulfide => L-Cysteine. O-Acetyl-L-serine + Hydrogen sulfide <=> L-Cysteine + Acetate (R00897, EC 2.5.1.47). Catalysed by cysteine synthase: cysK (I6I69_07760).

Modules complete in this genome
* Cysteine biosynthesis, serine => cysteine (M00021)
